EMBL GEMs Colwellia psychrerythraea GAB14E: Carbohydrates and related molecules
Organism: Colwellia psychrerythraea GAB14E
5 reactions and 4 genes.
The model file names no subsystems; reactions are grouped by the subsystem or pathway that their identifiers have in BiGG, VMH, KEGG or MetaCyc, so a group may be only a fragment of its pathway.

- Starch => Dextrin in the extracellular space. Alpha amylase (EC 3.2.1.1), encoded by WP_033084049.1.
- H2O + Formamide => Formate + Ammonium in the cytosol. FORAMD (EC 3.5.1.49), encoded by WP_081967795.1.
- 2 Glyoxylate + H+ => CO2 + 2 Hydroxy 3 oxopropanoate in the cytosol. Glyoxalate carboligase (EC 4.1.1.47), no gene assigned.
- (R)-Glycerate + Nicotinamide adenine dinucleotide <=> H+ + Nicotinamide adenine dinucleotide - reduced + 2 Hydroxy 3 oxopropanoate in the cytosol. 2 hydroxy 3 oxopropionate reductase  NAD (EC 1.1.1, 1.1.1.60), encoded by WP_033083694.1.
- 2 H2O + Dextrin => 2 D-Glucose in the cytosol. Maltodextrin glucosidase  dextrin, encoded by WP_033082350.1.

Genes: WP_033084049.1, WP_081967795.1, WP_033083694.1, WP_033082350.1